AGORA2 Bacillus thuringiensis serovar huazhongensis BGSC 4BD1, a genome-scale metabolic model of Bacillus thuringiensis serovar huazhongensis BGSC 4BD1: subsystems with one or two reactions

1. 4-oxalocrotonate tautomerase, EC 5.3.2.6
   2-Hydroxymuconate <=> 4-Oxalocrotonate  (cytosol)
   Genes: BTHUR0011_RS25615
Subsystem: Benzoate degradation

1. 3-Hydroxypropionyl-CoA hydro-lyase
   3-hydroxypropanoyl-CoA(4-) <=> H2O + acryloyl-CoA(4-)  (cytosol)
   Genes: BTHUR0011_RS21245
Subsystem: Carbon fixation pathways in prokaryotes

1. 4-Nitrophenyl phosphate phosphohydrolase, EC 3.1.3.1, 3.1.3.2, 3.1.3.41
   4-nitrophenyl phosphate(2-) + H2O => H+ + phosphate + 4-Hydroxynitrobenzene, p-Nitrophenol  (cytosol)
   Genes: BTHUR0011_RS13645 or BTHUR0011_RS21220
2. Acylamide aminohydrolase, EC 3.5.1.4
   Benzamide + H2O => benzoate + Ammonium  (cytosol)
   Genes: BTHUR0011_RS19365
Subsystem: Aminobenzoate degradation

1. 2 aminoethylphosphonate pyruvate transaminase, EC 2.6.1.37
   (2-Aminoethyl)phosphonate + Pyruvate => L-alanine + Phosphonoacetaldehyde  (cytosol)
   Genes: BTHUR0011_RS06140
Subsystem: Phosphonate and phosphinate metabolism

1. Alanyl Aminopeptidase (Cys-Gly), EC 3.4.11.1, 3.4.11.2, 3.4.11.23, 3.4.13.-, 3.4.13.18
   L-cysteinylglycine + H2O => L-cysteine + Glycine  (cytosol)
   Genes: (BTHUR0011_RS07350 or BTHUR0011_RS00630 or BTHUR0011_RS25715) or BTHUR0011_RS23600 or (BTHUR0011_RS19980 or BTHUR0011_RS18250) or BTHUR0011_RS11275
2. Gamma-glutamyltransferase, EC 2.3.2.2
   L-cysteinylglycine + L-glutamate => Reduced glutathione + H2O  (cytosol)
Subsystem: Glutathione metabolism

1. Cytochrome Cbb3 oxidase (Ubiquinol), EC 1.10.3.10
   4 H+ [cytosol] + 0.5 O2 [cytosol] + Ubiquinol-8 [cytosol] => H2O [cytosol] + 4 H+ [extracellular space] + Ubiquinone-8 [cytosol]
   Genes: 527030.3.5357_5.peg or 527030.3.5358_6.peg or 527030.3.5359_7.peg or 527030.3.5360_8.peg
2. Inorganic Diphosphatase, EC 3.6.1.1
   H2O + Diphosphate => H+ + 2 phosphate  (cytosol)
   Genes: BTHUR0011_RS12350
Subsystem: Oxidative phosphorylation

1. Glucose-1-Phosphate Thymidylyltransferase, EC 2.7.7.24
   dTTP + D-Glucose 1-phosphate + H+ => dTDP-glucose(2-) + Diphosphate  (cytosol)
   Genes: BTHUR0011_RS05640
2. DTDPglucose 4, 6-Dehydratase, EC 4.2.1.46
   dTDP-glucose(2-) => dTDP-4-dehydro-6-deoxy-alpha-D-glucose(2-) + H2O  (cytosol)
   Genes: BTHUR0011_RS02195 or BTHUR0011_RS05650
Subsystem: Nucleotide sugar metabolism

1. glutamyl-tRNA reductase, EC 1.2.1.70
   L-Glutamyl-tRNA(Glu) + H+ + NADPH => L-Glutamate 1-semialdehyde + NADP+ + tRNA (Glu)  (cytosol)
   Genes: BTHUR0011_RS21485
2. Glutamyl-tRNA synthetase, EC 6.1.1.17
   ATP + L-glutamate + tRNA (Glu) => AMP + L-Glutamyl-tRNA(Glu) + Diphosphate  (cytosol)
   Genes: BTHUR0011_RS00405
Subsystem: tRNA Charging

1. L-gulono-1,4-lactone oxidase (EC 1.1.3.8)
   L-ascorbate + H+ <=> L-xylo-Hexulonolactone  (cytosol)
   Genes: BTHUR0011_RS03060
2. L-gulono-1,4-lactone oxidase (EC 1.1.3.8)
   L-gulono-1,4-lactone + O2 => Hydrogen peroxide + L-xylo-Hexulonolactone  (cytosol)
   Genes: BTHUR0011_RS03060
Subsystem: Ascorbate and aldarate metabolism

1. Carboxylic Acid Dissociation, EC 4.2.1.1
   CO2 + H2O <=> H+ + Bicarbonate  (cytosol)
   Genes: BTHUR0011_RS28535 or BTHUR0011_RS14435 or BTHUR0011_RS22970
Subsystem: Miscellaneous

1. Cystathionine Gamma-Lyase, EC 4.4.1.1
   H2O + selenomethionine <=> 2-Oxobutanoate + Methaneselenol + Ammonium  (cytosol)
   Genes: 527030.3.5846.peg
Subsystem: Selenoamino acid metabolism

1. isochorismatase, EC 3.3.2.1
   H2O + Isochorismate => 2,3-Dihydro-2,3-dihydroxybenzoate + Pyruvate  (cytosol)
   Genes: BTHUR0011_RS13395 or BTHUR0011_RS07485 or BTHUR0011_RS20390 or BTHUR0011_RS13400 or BTHUR0011_RS01500 or BTHUR0011_RS24000
2. Isochorismate pyruvate-lyase (salicylate-forming), EC 4.1.99.-
   Isochorismate => Pyruvate + Salicylic acid, o-Hydroxybenzoic acid  (cytosol)
   Genes: BTHUR0011_RS19945
Subsystem: Biosynthesis of siderophore group nonribosomal peptides

1. Isopentenyl-Diphosphate D-Isomerase, EC 5.3.3.2
   Isopentenyl diphosphate <=> Dimethylallyl diphosphate  (cytosol)
   Genes: BTHUR0011_RS07020
Subsystem: Squalene and cholesterol synthesis

1. Spore photoproduct lyase (EC 4.1.99.-)
   2-Methylnaphthalene + Fumarate => Naphthyl-2-methyl-succinic acid  (cytosol)
   Genes: BTHUR0011_RS19945
2. Acetyl-CoA:acetoacetyl-CoA transferase, alpha subunit (EC 2.8.3.8), EC 2.8.3.-
   Naphthyl-2-methyl-succinic acid + Succinyl-CoA <=> Naphthyl-2-methyl-succinyl-CoA + Succinate  (cytosol)
   Genes: BTHUR0011_RS10255 and BTHUR0011_RS10250
Subsystem: Naphthalene degradation

1. phosphonoacetaldehyde hydrolase, EC 3.11.1.1
   H2O + Phosphonoacetaldehyde => Acetaldehyde + phosphate  (cytosol)
   Genes: BTHUR0011_RS06135
Subsystem: Aminophosphonate metabolism

1. RE1944, EC 2.3.1.65
   ATP + Lipoate <=> lipoyl-AMP(1-) + Diphosphate  (cytosol)
   Genes: BTHUR0011_RS05065
Subsystem: Lipoate metabolism

1. S-(hydroxymethyl)glutathione:NADP+ oxidoreductase, EC 1.1.1.284
   S-(hydroxymethyl)glutathione(1-) + NADP+ <=> S-formylglutathionate(1-) + H+ + NADPH  (cytosol)
   Genes: BTHUR0011_RS14595
Subsystem: Methane metabolism

1. sucrose hydrolyzing enzyme, EC 3.2.1.26
   H2O + Sucrose => D-Fructose + D-glucose  (cytosol)
   Genes: BTHUR0011_RS19470
Subsystem: Plant polysaccharide degradation

1. Thiazole tautomerase (TenI)
   2-[(2R,5Z)-2-Carboxy-4-methylthiazol-5(2H)-ylidene]ethyl phosphate <=> 4-Methyl-5-[2-(phosphonooxy)ethyl]-1,3-thiazole-2-carboxylate  (cytosol)
   Genes: 527030.3.1580_3.peg
Subsystem: Zeatin biosynthesis

1. Peptide-methionine thioredoxin-disulfide S-oxidoreductase
   H2O + Peptide-L-methionine + Oxidized thioredoxin <=> Peptide-L-methionine (R)-S-oxide + Reduced thioredoxin  (cytosol)
   Genes: BTHUR0011_RS26320
Subsystem: Others